Pentose phosphate pathway in an organism or community that the file does not name
Subsystem of Sbicolor_v3.1.1_model (samseaver/Biochem_Informed_Mechanistic_Gradient_Opt), a genome-scale metabolic model of an organism or community that the file does not name. It holds 18 reactions and 16 genes.
The model file names no subsystems; reactions are grouped by the subsystem or pathway that their identifiers have in BiGG, VMH, KEGG or MetaCyc, so a group may be only a fragment of its pathway.

reaction | equation | compartment | EC | gene rule | PMID
ATP:D-ribose-5-phosphate pyrophosphotransferase | ATP + ribose-5-phosphate -> AMP + H+ + PRPP | stroma | 2.7.6.1 | Sobic.003G281200 or Sobic.004G025800 | -
ATP:D-ribose-5-phosphate pyrophosphotransferase | AMP + H+ + PRPP -> ATP + ribose-5-phosphate | stroma | 2.7.6.1 | Sobic.003G281200 or Sobic.004G025800 | -
D-Ribose-5-phosphate ketol-isomerase | ribose-5-phosphate -> D-Ribulose5-phosphate | stroma | 5.3.1.6 | Sobic.002G051100 | -
D-Ribulose-5-phosphate 3-epimerase | D-Ribulose5-phosphate -> D-Xylulose5-phosphate | stroma | 5.1.3.1 | Sobic.002G257300 or Sobic.001G491000 | -
D-Ribulose-5-phosphate 3-epimerase | D-Xylulose5-phosphate -> D-Ribulose5-phosphate | stroma | 5.1.3.1 | Sobic.002G257300 or Sobic.001G491000 | -
D-Ribose-5-phosphate ketol-isomerase | D-Ribulose5-phosphate -> ribose-5-phosphate | stroma | 5.3.1.6 | Sobic.002G051100 | -
Sedoheptulose-7-phosphate:D-glyceraldehyde-3-phosphate | ribose-5-phosphate + D-Xylulose5-phosphate -> Glyceraldehyde3-phosphate + Sedoheptulose7-phosphate | stroma | 2.2.1.1 | Sobic.010G023700 or Sobic.010G024000 or Sobic.006G034300 or Sobic.009G062800 | -
Sedoheptulose-7-phosphate:D-glyceraldehyde-3-phosphate | Glyceraldehyde3-phosphate + Sedoheptulose7-phosphate -> ribose-5-phosphate + D-Xylulose5-phosphate | stroma | 2.2.1.1 | Sobic.010G023700 or Sobic.010G024000 or Sobic.006G034300 or Sobic.009G062800 | -
D-Fructose 6-phosphate:D-glyceraldehyde-3-phosphate glycolaldehyde transferase | D-Xylulose5-phosphate + D-Erythrose4-phosphate -> Glyceraldehyde3-phosphate + 6-O-phosphonato-beta-D-fructofuranose | stroma | 2.2.1.1 | Sobic.010G023700 or Sobic.010G024000 or Sobic.006G034300 or Sobic.009G062800 | -
D-Fructose 6-phosphate:D-glyceraldehyde-3-phosphate glycolaldehyde transferase | Glyceraldehyde3-phosphate + 6-O-phosphonato-beta-D-fructofuranose -> D-Xylulose5-phosphate + D-Erythrose4-phosphate | stroma | 2.2.1.1 | Sobic.010G023700 or Sobic.010G024000 or Sobic.006G034300 or Sobic.009G062800 | -
TRANSALDOL-RXN | D-Erythrose4-phosphate + 6-O-phosphonato-beta-D-fructofuranose -> Glyceraldehyde3-phosphate + Sedoheptulose7-phosphate | stroma | 2.2.1.2 | Sobic.007G043400 or Sobic.003G410500 | -
TRANSALDOL-RXN | Glyceraldehyde3-phosphate + Sedoheptulose7-phosphate -> D-Erythrose4-phosphate + 6-O-phosphonato-beta-D-fructofuranose | stroma | 2.2.1.2 | Sobic.007G043400 or Sobic.003G410500 | -
6-Phospho-D-gluconate:NADP+ 2-oxidoreductase (decarboxylating) | NADPH + CO2 + D-Ribulose5-phosphate -> NADP + 6-Phospho-D-gluconate | stroma | 1.1.1.351, 1.1.1.44 | Sobic.005G115600 | -
6-Phospho-D-gluconate:NADP+ 2-oxidoreductase (decarboxylating) | NADP + 6-Phospho-D-gluconate -> NADPH + CO2 + D-Ribulose5-phosphate | stroma | 1.1.1.351, 1.1.1.44 | Sobic.005G115600 | -
6-Phospho-D-glucono-1,5-lactone lactonohydrolase | H+ + 6-Phospho-D-gluconate -> H2O + 6-phospho-D-glucono-1-5-lactone | stroma | 3.1.1.31 | Sobic.002G272500 or Sobic.007G179900 | -
6-Phospho-D-glucono-1,5-lactone lactonohydrolase | H2O + 6-phospho-D-glucono-1-5-lactone -> H+ + 6-Phospho-D-gluconate | stroma | 3.1.1.31 | Sobic.002G272500 or Sobic.007G179900 | -
beta-D-Glucose-6-phosphate:NADP+ 1-oxoreductase | NADPH + H+ + 6-phospho-D-glucono-1-5-lactone -> NADP + beta-D-Glucose 6-phosphate | stroma | 1.1.1.49 | Sobic.001G339100 or Sobic.006G030800 | -
beta-D-Glucose-6-phosphate:NADP+ 1-oxoreductase | NADP + beta-D-Glucose 6-phosphate -> NADPH + H+ + 6-phospho-D-glucono-1-5-lactone | stroma | 1.1.1.49 | Sobic.001G339100 or Sobic.006G030800 | -